One subsystem of EMBL GEMs Staphylococcus lugdunensis HKU09 01, a genome-scale metabolic model of Staphylococcus lugdunensis HKU09 01: 3 reactions and 1 gene.
The model file names no subsystems; reactions are grouped by the subsystem or pathway that their identifiers have in BiGG, VMH, KEGG or MetaCyc, so a group may be only a fragment of its pathway.

1. D-glucarate transport via proton symport, reversible
   D-Glucarate [extracellular space] + H+ [extracellular space] <=> D-Glucarate [cytosol] + H+ [cytosol]
   Genes: AL499_RS09080

2. 4-aminobutyrate/glutamate antiport
   4-Aminobutanoate [cytosol] + L-Glutamate [extracellular space] <=> L-Glutamate [cytosol] + 4-Aminobutanoate [extracellular space]

3. 3-(3-hydroxyphenyl)propionate transport via proton symport, reversible
   3-(3-hydroxy-phenyl)propionate [extracellular space] + H+ [extracellular space] <=> 3-(3-hydroxy-phenyl)propionate [cytosol] + H+ [cytosol]

Subsystem: Putative Transporters